28123.0 (lanl/friendlyNets): Lysine degradation
Organism: Porphyromonas asaccharolytica
4 reactions and 5 genes.
The model file names no subsystems; reactions are grouped by the subsystem or pathway that their identifiers have in BiGG, VMH, KEGG or MetaCyc, so a group may be only a fragment of its pathway.

reaction | equation | compartment | EC | gene rule | PMID
rxn00321_c0: L-Lysine 2,3-aminomutase | L-Lysine ⇌ L-beta-Lysine | cytosol | 5.4.3.2 | EFR35014.1 | -
rxn02344_c0: (3S)-3,6-Diaminohexanoate 5,6-aminomutase | L-beta-Lysine ⇌ (3S,5S)-3,5-Diaminocaproate | cytosol | 5.4.3.3 | EFR35023.1 or EFR35048.1 | -
rxn00994_c0: Butanoyl-CoA:acetoacetate CoA-transferase | Acetoacetate + Butyryl-CoA ⇌ Butyrate + Acetoacetyl-CoA | cytosol | 2.8.3.9 | EFR35044.1 or EFR35012.1 | -
rxn02916_c0: 6-Amino-2-oxohexanoate cyclation | 2-Oxo-6-aminocaproate → delta1-Piperideine-2-carboxylate + H2O + H+ | cytosol | - | - | -

Genes: EFR35014.1, EFR35044.1, EFR35012.1, EFR35023.1, EFR35048.1